Lipids in an organism or community that the file does not name
Subsystem of TorientalisShintoku (maureencarey/paradigm), a genome-scale metabolic model of an organism or community that the file does not name. It holds 10 reactions and 2 genes.
The model file names no subsystems; reactions are grouped by the subsystem or pathway that their identifiers have in BiGG, VMH, KEGG or MetaCyc, so a group may be only a fragment of its pathway.

1. Cardiolipin synthase (CLPNS2_BS)
   0.02 Phosphatidylglycerol B subtils → 0.01 Cardiolipin B subtilis + Glycerol  (cytosol)
   Genes: TOT_040000524-t26_1-p1

2. Fatty acid  CoA ligase  Iso C140 (FACOAL140_ISO)
   ATP + Coenzyme A + Fatty acid (Iso-C14:0) → AMP + Iso C140 CoA + Diphosphate  (cytosol)
   Genes: TOT_010001210-t26_1-p1

3. Fatty acid  CoA ligase  anteiso C150 (FACOAL150_anteiso)
   ATP + Coenzyme A + Fatty acid (Anteiso-C15:0) → AMP + Anteiso C150 CoA + Diphosphate  (cytosol)
   Genes: TOT_010001210-t26_1-p1

4. Fatty acid  CoA ligase  Iso C160 (FACOAL160_ISO)
   ATP + Coenzyme A + Fatty acid (iso-C16:0) → AMP + Iso C160 CoA + Diphosphate  (cytosol)
   Genes: TOT_010001210-t26_1-p1

5. Fatty acid  CoA ligase  Iso C170 (FACOAL170_ISO)
   ATP + Coenzyme A + Fatty acid (Iso-C17:0) → AMP + Iso C170 CoA + Diphosphate  (cytosol)
   Genes: TOT_010001210-t26_1-p1

6. Fatty acid  CoA ligase  anteiso C170 (FACOAL170_anteiso)
   ATP + Coenzyme A + Fatty acid (Anteiso-C17:0) → AMP + Anteiso C170 CoA + Diphosphate  (cytosol)
   Genes: TOT_010001210-t26_1-p1

7. Fatty acid  CoA ligase  anteiso C171 (FACOAL171_anteiso)
   ATP + Coenzyme A + Fatty acid (Anteiso-C17:1) → AMP + Anteiso C171 CoA + Diphosphate  (cytosol)
   Genes: TOT_010001210-t26_1-p1

8. Fatty acid  CoA ligase  Iso C161 (FACOAL161_ISO)
   ATP + Coenzyme A + Fatty acid (Iso-C16:1) → AMP + Iso C161 CoA + Diphosphate  (cytosol)
   Genes: TOT_010001210-t26_1-p1

9. Fatty acid  CoA ligase  Iso C150 (FACOAL150_ISO)
   ATP + Coenzyme A + Fatty acid (Iso-C15:0) → AMP + Iso C150 CoA + Diphosphate  (cytosol)
   Genes: TOT_010001210-t26_1-p1

10. Fatty acid  CoA ligase  Iso C171 (FACOAL171_ISO)
   ATP + Coenzyme A + Fatty acid (Iso-C17:1) → AMP + Iso C171 CoA + Diphosphate  (cytosol)
   Genes: TOT_010001210-t26_1-p1

Genes: TOT_040000524-t26_1-p1, TOT_010001210-t26_1-p1